A KEGG organism pathway
Organism: Streptococcus thermophilus ASCC 1275 (Prokaryotes > Bacteria > Bacilli > Streptococcus)
Genes are placed on KEGG's reference pathway by orthology. The organism may not use every step.
Only part of this genome's gene assignments is listed here.

## Reactions
L-Leucine <=> 4-Methyl-2-oxopentanoate. L-Leucine + 2-Oxoglutarate <=> 4-Methyl-2-oxopentanoate + L-Glutamate (R01090, EC 2.6.1.42). Catalysed by branched-chain amino acid aminotransferase: T303_04105.
Enzyme N6-(dihydrolipoyl)lysine => Enzyme N6-(lipoyl)lysine. Enzyme N6-(dihydrolipoyl)lysine + NAD+ <=> Enzyme N6-(lipoyl)lysine + NADH + H+ (R07618, EC 1.8.1.4). Catalysed by dihydrolipoyl dehydrogenase: T303_06180.
Acetyl-CoA + Acetoacetyl-CoA => (S)-3-Hydroxy-3-methylglutaryl-CoA. (S)-3-Hydroxy-3-methylglutaryl-CoA + CoA <=> Acetyl-CoA + H2O + Acetoacetyl-CoA (R01978, EC 2.3.3.10). Catalysed by hydroxymethylglutaryl-CoA synthase: T303_04040.
L-Valine <=> 3-Methyl-2-oxobutanoic acid. L-Valine + 2-Oxoglutarate <=> 3-Methyl-2-oxobutanoic acid + L-Glutamate (R01214, EC 2.6.1.42). Catalysed by branched-chain amino acid aminotransferase: T303_04105.
L-Isoleucine <=> (S)-3-Methyl-2-oxopentanoic acid. L-Isoleucine + 2-Oxoglutarate <=> (S)-3-Methyl-2-oxopentanoic acid + L-Glutamate (R02199, EC 2.6.1.42). Catalysed by branched-chain amino acid aminotransferase: T303_04105.

The pathway described above: Valine, leucine and isoleucine degradation - Streptococcus thermophilus ASCC 1275
KEGG pathway sthe00280
Class: Metabolism > Amino acid metabolism
